Purine and Pyrimidine Biosynthesis in an organism or community that the file does not name
Subsystem of SRR9220474.asm1 (Gibbons-Lab/2021_microbiome_course_data), a genome-scale metabolic model of an organism or community that the file does not name. It holds 28 reactions and 31 genes.
The model file names no subsystems; reactions are grouped by the subsystem or pathway that their identifiers have in BiGG, VMH, KEGG or MetaCyc, so a group may be only a fragment of its pathway.

1. Adenylosuccinate synthase (ADSS), EC 6.3.4.4
   L-Aspartate + GTP + IMP => N6-(1,2-Dicarboxyethyl)-AMP + GDP + 2 H+ + Phosphate  (cytosol)
   Genes: k141_7_60
   Rhea 15753, 15754; KEGG R01135; MetaNetX MNXR95495

2. Adenylsuccinate lyase (ADSL1r), EC 4.3.2.2
   N6-(1,2-Dicarboxyethyl)-AMP <=> AMP + Fumarate  (cytosol)
   Genes: k141_26_228 or k141_27_59
   Rhea 16853, 16854; KEGG R01083; MetaNetX MNXR95493

3. Adenylosuccinate lyase (ADSL2r), EC 4.3.2.2
   (S)-2-[5-Amino-1-(5-phospho-D-ribosyl)imidazole-4-carboxamido]succinate <=> 5-Amino-1-(5-Phospho-D-ribosyl)imidazole-4-carboxamide + Fumarate  (cytosol)
   Genes: k141_26_228 or k141_27_59
   Rhea 23920, 23921; KEGG R04559; MetaNetX MNXR108966

4. Phosphoribosylaminoimidazolecarboxamide formyltransferase (AICART), EC 2.1.2.3
   10-Formyltetrahydrofolate + 5-Amino-1-(5-Phospho-D-ribosyl)imidazole-4-carboxamide <=> 5-Formamido-1-(5-phospho-D-ribosyl)imidazole-4-carboxamide + 5,6,7,8-Tetrahydrofolate  (cytosol)
   Genes: k141_27_130
   Rhea 22192, 22193; KEGG R04560; MetaNetX MNXR95639

5. IMP cyclohydrolase (IMPC), EC 2.1.2.3, 3.5.4.10
   H2O + IMP <=> 5-Formamido-1-(5-phospho-D-ribosyl)imidazole-4-carboxamide  (cytosol)
   Genes: k141_27_130
   Rhea 18445, 18446; KEGG R01127; MetaNetX MNXR100783

6. Phosphoribosylglycinamide formyltransferase (GARFT), EC 2.1.2.2
   10-Formyltetrahydrofolate + N1-(5-Phospho-D-ribosyl)glycinamide <=> N2-Formyl-N1-(5-phospho-D-ribosyl)glycinamide + H+ + 5,6,7,8-Tetrahydrofolate  (cytosol)
   Genes: k141_26_260 or k141_26_266 or k141_26_267
   Rhea 15053, 15054; KEGG R04325; MetaNetX MNXR99623

7. Phosphoribosylformylglycinamidine synthase (PRFGS), EC 6.3.5.3
   ATP + N2-Formyl-N1-(5-phospho-D-ribosyl)glycinamide + L-Glutamine + H2O => ADP + 2-(Formamido)-N1-(5-phospho-D-ribosyl)acetamidine + L-Glutamate + 2 H+ + Phosphate  (cytosol)
   Genes: k141_26_262
   Rhea 17129, 17130; MetaNetX MNXR138721

8. Phosphoribosylaminoimidazole synthase (PRAIS), EC 6.3.3.1
   ATP + 2-(Formamido)-N1-(5-phospho-D-ribosyl)acetamidine => ADP + 5-amino-1-(5-phospho-D-ribosyl)imidazole + H+ + Phosphate  (cytosol)
   Genes: k141_26_266 or k141_26_267
   Rhea 23032, 23033; MetaNetX MNXR138720

9. Phosphoribosylaminoimidazole carboxylase (AIRC2), EC 6.3.4.18
   5-amino-1-(5-phospho-D-ribosyl)imidazole + ATP + Bicarbonate => 5-phosphoribosyl-5-carboxyaminoimidazole + ADP + H+ + Phosphate  (cytosol)
   Genes: k141_26_276 or k141_26_277
   Rhea 19317, 19318; MetaNetX MNXR95644

10. Phosphoribosylaminoimidazole carboxylase (mutase rxn) (AIRC3), EC 5.4.99.18
   5-amino-1-(5-phospho-D-ribosyl)imidazole-4-carboxylate <=> 5-phosphoribosyl-5-carboxyaminoimidazole  (cytosol)
   Genes: k141_26_277
   Rhea 13193, 13194; KEGG R07405; MetaNetX MNXR95645

11. Fumarate dependent DHORD (DHORDfum), EC 1.3.98.1
   (S)-Dihydroorotate + Fumarate => Orotate + Succinate  (cytosol)
   Genes: k141_3_17
   Rhea 30059, 30060; KEGG R01867; MetaNetX MNXR97425

12. Orotate phosphoribosyltransferase (ORPT), EC 2.4.2.10
   Orotidine 5'-phosphate + Diphosphate <=> Orotate + 5-Phospho-alpha-D-ribose 1-diphosphate  (cytosol)
   Genes: k141_27_232
   Rhea 10380, 10381; KEGG R01870; MetaNetX MNXR102231

13. Glutamine phosphoribosyldiphosphate amidotransferase (GLUPRT), EC 2.4.2.14
   L-Glutamine + H2O + 5-Phospho-alpha-D-ribose 1-diphosphate => L-Glutamate + Diphosphate + 5-Phospho-beta-D-ribosylamine  (cytosol)
   Genes: k141_26_265
   Rhea 14905, 14906; KEGG R01072; MetaNetX MNXR100287

14. Phosphoribosylglycinamide synthase (PRAGSr), EC 6.3.4.13
   ATP + Glycine + 5-Phospho-beta-D-ribosylamine <=> ADP + N1-(5-Phospho-D-ribosyl)glycinamide + H+ + Phosphate  (cytosol)
   Genes: k141_26_266 or k141_26_267
   KEGG R04144; MetaNetX MNXR103139

15. GAR transformylase-T (GART), EC 2.1.2.-
   ATP + Formate + N1-(5-Phospho-D-ribosyl)glycinamide => ADP + N2-Formyl-N1-(5-phospho-D-ribosyl)glycinamide + H+ + Phosphate  (cytosol)
   Genes: k141_26_260
   Rhea 24829, 24830; KEGG R06974; MetaNetX MNXR100042

16. Aspartate carbamoyltransferase (ASPCT), EC 2.1.3.2
   L-Aspartate + Carbamoyl phosphate => N-Carbamoyl-L-aspartate + H+ + Phosphate  (cytosol)
   Genes: k141_26_248 or k141_27_238
   Rhea 20013, 20014; KEGG R01397; MetaNetX MNXR96080

17. Dihydroorotase (DHORTS), EC 3.5.2.3
   (S)-Dihydroorotate + H2O <=> N-Carbamoyl-L-aspartate + H+  (cytosol)
   Genes: k141_27_236 or k141_27_238
   Rhea 24296, 24297; KEGG R01993; MetaNetX MNXR97428

18. CTP synthase (glutamine) (CTPS2), EC 6.3.4.2
   ATP + L-Glutamine + H2O + UTP => ADP + CTP + L-Glutamate + 2 H+ + Phosphate  (cytosol)
   Genes: k141_26_55
   Rhea 26426, 26427; KEGG R00573; MetaNetX MNXR96945

19. Dihydoorotic acid dehydrogenase (quinone8) (DHORD2)
   (S)-Dihydroorotate + Ubiquinone-8 => Orotate + Ubiquinol-8  (cytosol)
   Genes: k141_27_233 or k141_3_17
   Rhea 28687, 28688; MetaNetX MNXR97418

20. Dihydroorotic acid (menaquinone-8) (DHORD5)
   (S)-Dihydroorotate + Menaquinone 8 => Menaquinol 8 + Orotate  (cytosol)
   Genes: k141_27_233 or k141_3_17 or (k141_27_233 and k141_27_234)
   Rhea 29199, 29200; MetaNetX MNXR97421

21. Dihydoorotic acid dehydrogenase  irreversible (DHORDi), EC 1.3.99.11
   (S)-Dihydroorotate + O2 => Hydrogen peroxide + Orotate  (cytosol)
   Genes: k141_27_233
   Rhea 15441, 15442; MetaNetX MNXR97426

22. IMP dehydrogenase (IMPD), EC 1.1.1.205
   H2O + IMP + NAD+ => H+ + NADH + Xanthosine 5'-phosphate  (cytosol)
   Genes: k141_12_24 or k141_27_215 or (k141_12_24 and k141_27_215)
   Rhea 11708, 11709; KEGG R01130; MetaNetX MNXR100830

23. GMP synthase (GMPS), EC 6.3.5.2
   ATP + Ammonium + Xanthosine 5'-phosphate => AMP + GMP + 2 H+ + Diphosphate  (cytosol)
   Genes: k141_21_59 or k141_26_79
   Rhea 18301, 18302; KEGG R01230; MetaNetX MNXR100383

24. Guanylate kinase  GMPdATP (GK2), EC 2.7.4.8
   DATP + GMP <=> DADP + GDP  (cytosol)
   Genes: k141_26_246
   MetaNetX MNXR100145

25. GMP synthase (GMPS2), EC 6.3.5.2
   ATP + L-Glutamine + H2O + Xanthosine 5'-phosphate => AMP + L-Glutamate + GMP + 2 H+ + Diphosphate  (cytosol)
   Genes: k141_21_59 or k141_26_79
   Rhea 11680, 11681; KEGG R01231; MetaNetX MNXR100384

26. Orotidine-5'-phosphate decarboxylase (OMPDC), EC 4.1.1.23
   H+ + Orotidine 5'-phosphate => CO2 + UMP  (cytosol)
   Genes: k141_26_247 or k141_27_232 or k141_27_235
   Rhea 11596, 11597; KEGG R00965; MetaNetX MNXR102190

27. Phosphoribosylaminoimidazolesuccinocarboxamide synthase (PRASCSi), EC 6.3.2.6
   5-amino-1-(5-phospho-D-ribosyl)imidazole-4-carboxylate + L-Aspartate + ATP => (S)-2-[5-Amino-1-(5-phospho-D-ribosyl)imidazole-4-carboxamido]succinate + ADP + H+ + Phosphate  (cytosol)
   Genes: k141_26_261
   Rhea 22628, 22629; KEGG R04591; MetaNetX MNXR108987

28. YUMP synthetase (YUMPS)
   Alpha-D-Ribose 5-phosphate + Uracil <=> H2O + Pseudouridine 5 phosphate  (cytosol)
   Genes: k141_12_45 or k141_21_205 or k141_25_163 or k141_27_133 or (k141_25_163 and k141_27_133)
   MetaNetX MNXR103310

Genes: k141_26_228, k141_27_59, k141_7_60, k141_27_130, k141_26_276, k141_26_277, k141_26_248, k141_27_238, k141_26_55, k141_27_233, k141_3_17, k141_27_234, k141_27_236, k141_26_260, k141_26_266, k141_26_267, k141_26_246, k141_26_265, k141_21_59, k141_26_79, k141_12_24, k141_27_215, k141_26_247, k141_27_232, k141_27_235, k141_26_261, k141_26_262, k141_12_45, k141_21_205, k141_25_163, k141_27_133